A KEGG organism pathway
Organism: Lysinibacillus sp. Ag94 (Prokaryotes > Bacteria > Bacilli > Lysinibacillus)
The steps and any description are KEGG's general ones. This genome's genes are matched to them by orthology.
Only part of this genome's gene assignments is listed here.

Genes:
  icd (MY533_16825): isocitrate dehydrogenase [K00031; EC 1.1.1.42]
  MY533_00860: catalase [K03781; EC 1.11.1.6]
  MY533_14310: superoxide dismutase [K04564; EC 1.15.1.1]

The pathway described above: Peroxisome - Lysinibacillus sp. Ag94
KEGG pathway lyq04146
Class: Cellular Processes > Transport and catabolism
